Pathway: Porphyrin metabolism - Erythrobacter litoralis HTCC2594
KEGG pathway eli00860
Organism: Erythrobacter litoralis HTCC2594 (Prokaryotes > Bacteria > Alphaproteobacteria > Erythrobacter)
Projected from a reference pathway through KEGG orthologs, so not all of it need apply to this organism.
Class: Metabolism > Metabolism of cofactors and vitamins

Porphyrins are a group of chemical compounds with the backbone ring structure consisting of four linked pyrrole units. Metal complexes of porphyrins, as well as those of corrinoids with the one-carbon shorter ring structure, play important biological roles. They include iron-containing heme, magnesium-containing chlorophyll, nickel-containing coenzyme F430 and cobalt-containing cobamide (such as vitamin B12 coenzyme) as shown in this map.

Heme biosynthesis, plants and bacteria, glutamate => heme (module M00121, partly present)
1) L-Glutamate => L-Glutamyl-tRNA(Glu). tRNA(Glu) + L-Glutamate + ATP <=> L-Glutamyl-tRNA(Glu) + Diphosphate + AMP (R05578, EC 6.1.1.17). Catalysed by glutamyl-tRNA synthetase: ELI_06540, ELI_14480.
2) L-Glutamyl-tRNA(Glu) => (S)-4-Amino-5-oxopentanoate. Reaction R04109. No gene is listed for this step.
3) (S)-4-Amino-5-oxopentanoate => 5-Aminolevulinate. Reaction R02272. No gene is listed for this step.
4) 5-Aminolevulinate => Porphobilinogen. 2 5-Aminolevulinate <=> Porphobilinogen + 2 H2O (R00036, EC 4.2.1.24). Catalysed by porphobilinogen synthase: ELI_13145.
5) Porphobilinogen => Hydroxymethylbilane. 4 Porphobilinogen + H2O <=> Hydroxymethylbilane + 4 Ammonia (R00084, EC 2.5.1.61). Catalysed by hydroxymethylbilane synthase: ELI_09155.
6) Hydroxymethylbilane => Uroporphyrinogen III. Hydroxymethylbilane <=> Uroporphyrinogen III + H2O (R03165, EC 4.2.1.75). Catalysed by uroporphyrinogen-III synthase: ELI_09150.
7) Uroporphyrinogen III => Coproporphyrinogen III. Uroporphyrinogen III <=> Coproporphyrinogen III + 4 CO2 (R03197, EC 4.1.1.37). Catalysed by uroporphyrinogen decarboxylase: ELI_13005.
8) Coproporphyrinogen III => Protoporphyrinogen IX. Coproporphyrinogen III + Oxygen <=> Protoporphyrinogen IX + 2 CO2 + 2 H2O (R03220, EC 1.3.3.3). Catalysed by coproporphyrinogen III oxidase: ELI_09420.
9) Protoporphyrinogen IX => Protoporphyrin. Protoporphyrinogen IX + 3 Acceptor <=> Protoporphyrin + 3 Reduced acceptor (R12605, EC 1.3.99.-). Catalysed by protoporphyrinogen IX oxidase: ELI_13010.
10) Protoporphyrin => Heme. Protoporphyrin + Fe2+ <=> Heme + 2 H+ (R00310, EC 4.98.1.1). Catalysed by protoporphyrin/coproporphyrin ferrochelatase: ELI_11315.

Siroheme biosynthesis, glutamyl-tRNA => siroheme (module M00846, partly present)
1) L-Glutamyl-tRNA(Glu) => (S)-4-Amino-5-oxopentanoate. Reaction R04109. No gene is listed for this step.
2) (S)-4-Amino-5-oxopentanoate => 5-Aminolevulinate. Reaction R02272. No gene is listed for this step.
3) 5-Aminolevulinate => Porphobilinogen. Reaction R00036 (ELI_13145), as in step 4 of module M00121.
4) Porphobilinogen => Hydroxymethylbilane. Reaction R00084 (ELI_09155), as in step 5 of module M00121.
5) Hydroxymethylbilane => Uroporphyrinogen III. Reaction R03165 (ELI_09150), as in step 6 of module M00121.
6) Uroporphyrinogen III => Precorrin 2. 2 S-Adenosyl-L-methionine + Uroporphyrinogen III <=> 2 S-Adenosyl-L-homocysteine + Precorrin 2 (R03194, EC 2.1.1.107). Catalysed by uroporphyrin-III C-methyltransferase / precorrin-2 dehydrogenase / sirohydrochlorin ferrochelatase: ELI_02020; uroporphyrin-III C-methyltransferase: ELI_01890.
7) Precorrin 2 => Sirohydrochlorin. Precorrin 2 + NAD+ <=> Sirohydrochlorin + NADH + H+ (R03947, EC 1.3.1.76). Catalysed by uroporphyrin-III C-methyltransferase / precorrin-2 dehydrogenase / sirohydrochlorin ferrochelatase: ELI_02020.
8) Sirohydrochlorin => Siroheme. Siroheme + 2 H+ <=> Fe2+ + Sirohydrochlorin (R02864, EC 4.99.1.4). Catalysed by uroporphyrin-III C-methyltransferase / precorrin-2 dehydrogenase / sirohydrochlorin ferrochelatase: ELI_02020.

Further reactions
  Hydrogenobyrinate a,c diamide => Cob(II)yrinate a,c diamide. Hydrogenobyrinate a,c diamide + Cobalt ion + ATP + H2O <=> Cob(II)yrinate a,c diamide + Orthophosphate + ADP + H+ (R05227, EC 6.6.1.2). Catalysed by cobaltochelatase CobS: ELI_02670; cobaltochelatase CobT: ELI_08700.
  Cob(II)yrinate a,c diamide => Adenosyl cobyrinate a,c diamide. 2 ATP + 2 Cob(II)yrinate a,c diamide + [Reduced NADPH---hemoprotein reductase] <=> 2 Triphosphate + 2 Adenosyl cobyrinate a,c diamide + [Oxidized NADPH---hemoprotein reductase] (R12184, EC 2.5.1.17). Catalysed by cob(I)alamin adenosyltransferase: ELI_14175.
  Coproporphyrin III => Fe-coproporphyrin III. Fe-coproporphyrin III + 2 H+ <=> Coproporphyrin III + Fe2+ (R11329, EC 4.99.1.9). Catalysed by protoporphyrin/coproporphyrin ferrochelatase: ELI_11315.
  Glycine => 5-Aminolevulinate. Succinyl-CoA + Glycine <=> 5-Aminolevulinate + CoA + CO2 (R00830, EC 2.3.1.37). Catalysed by 5-aminolevulinate synthase: ELI_04785.
  Cob(I)yrinate a,c diamide => Adenosyl cobyrinate a,c diamide. Cob(I)yrinate a,c diamide + ATP <=> Adenosyl cobyrinate a,c diamide + Triphosphate (R05220, EC 2.5.1.17). Catalysed by cob(I)alamin adenosyltransferase: ELI_14175.
  Uroporphyrinogen I => Coproporphyrinogen I. Uroporphyrinogen I <=> Coproporphyrinogen I + 4 CO2 (R04972, EC 4.1.1.37). Catalysed by uroporphyrinogen decarboxylase: ELI_13005.
  Fe2+ => Fe3+. Oxygen + 4 Fe2+ + 4 H+ <=> 4 Fe3+ + 2 H2O (R00078, EC 1.16.3.1). Catalysed by bacterioferritin: ELI_01075.
  Heme => Heme O. Heme + H2O + trans,trans-Farnesyl diphosphate <=> Heme O + Diphosphate (R07411, EC 2.5.1.141). Catalysed by heme o synthase: ELI_02735.
  Heme O => Heme A. Heme O + H2O + 2 Acceptor <=> Heme A + 2 Reduced acceptor (R07412, EC 1.17.99.9). Catalysed by heme a synthase: ELI_12850.
  Cob(I)alamin => Cobamide coenzyme. ATP + Cob(I)alamin <=> Triphosphate + Cobamide coenzyme (R01492, EC 2.5.1.17). Catalysed by cob(I)alamin adenosyltransferase: ELI_14175.
  Cobinamide => Adenosyl cobinamide. ATP + Cobinamide <=> Triphosphate + Adenosyl cobinamide (R07268, EC 2.5.1.17). Catalysed by cob(I)alamin adenosyltransferase: ELI_14175.

Compounds on the reference map, across all species
L-Glutamate; Heme; Glycine; L-Threonine; Cobamide coenzyme; 5-Aminolevulinate; Bilirubin; Biliverdin; Cytochrome c; Cob(II)alamin; Siroheme; Cob(I)alamin; Porphobilinogen; Aquacob(III)alamin; Hydroxymethylbilane; Uroporphyrinogen III; Protoporphyrinogen IX; Hemoglobin; Chlorophyllide; Protoporphyrin; Precorrin 2; Uroporphyrin III; 4,5-Dioxopentanoate; Cyanocobalamin; Protochlorophyllide; L-Glutamyl-tRNA(Glu); Transferrin[Fe(II)]2; Dimethylbenzimidazole; Transferrin[Fe(III)]2; (R)-1-Aminopropan-2-ol; Coproporphyrinogen III; Aminoimidazole ribotide; Magnesium protoporphyrin; (S)-4-Amino-5-oxopentanoate; D-1-Aminopropan-2-ol O-phosphate; Magnesium protoporphyrin monomethyl ester; N1-(5-Phospho-alpha-D-ribosyl)-5,6-dimethylbenzimidazole; Chlorophyll a; Chlorophyll b; Uroporphyrinogen I; Uroporphyrin I; Coproporphyrinogen I; Coproporphyrin I; Coproporphyrin III; Precorrin 3A; Cobyrinate; Cobinamide; alpha-Ribazole; Coenzyme F430; Sirohydrochlorin; Apoferritin; Apotransferrin; Oxyhemoglobin; Myoglobin; Cytochrome a; Catalase; Peroxidase; (3Z)-Phycocyanobilin; Bilirubin beta-diglucuronide; L-Urobilinogen; I-Urobilinogen; D-Urobilinogen; L-Urobilin; Urobilin; D-Urobilin; Pheophytin a; Bacteriopheophytin; (3Z)-Phycoerythrobilin; (3Z)-Phytochromobilin; Precorrin 6Y; Precorrin 6X; Hydrogenobyrinate; Precorrin 3B; Precorrin 4; Precorrin 8X; Precorrin 5; Hydrogenobyrinate a,c diamide; Cob(II)yrinate a,c diamide; Cob(I)yrinate a,c diamide; Adenosyl cobyrinate a,c diamide; Adenosyl cobyrinate hexaamide; Adenosyl cobinamide; Adenosyl cobinamide phosphate; Adenosine-GDP-cobinamide; Bacteriochlorophyll a; Bacteriochlorophyll b; Cobalt-sirohydrochlorin; Cobalt-precorrin 4; Cobalt-precorrin 6; Cobalt-dihydro-precorrin 6; Cobalt-precorrin 8; 15,16-Dihydrobiliverdin; 13(1)-Hydroxy-magnesium-protoporphyrin IX 13-monomethyl ester; 13(1)-Oxo-magnesium-protoporphyrin IX 13-monomethyl ester; Divinylprotochlorophyllide; Divinyl chlorophyllide a; Divinylchlorophyll a; Zn-Bacteriochlorophyll a; L-Threonine O-3-phosphate; Fe2+; Fe3+; Heme A; Heme O; Cobalt-precorrin 5A; Cobalt-precorrin 5B; Cobalt-precorrin 7; 7(1)-Hydroxychlorophyllide a; Chlorophyllide b; Cobalt-factor III; Pheophorbide a; Red chlorophyll catabolite; Pyropheophorbide a; Primary fluorescent chlorophyll catabolite; 7(1)-Hydroxychlorophyll a; 3-Vinylbacteriochlorophyllide a; 3-Hydroxyethylbacteriochlorophyllide a; 3-Hydroxyethylchlorophyllide a; Bacteriochlorophyllide a; Bacteriochlorophyllide b; 8-Ethyl-12-methyl-3-vinylbacteriochlorophyllide d; Bacteriochlorophyllide d; Bacteriochlorophyllide c; Bacteriochlorophyll d; Bacteriochlorophyll c; Ferritin; 5-Oxo-delta-bilirubin; Geranylgeranyl bacteriochlorophyllide a; Fe-coproporphyrin III; 8,12-Diethyl-3-vinylbacteriochlorophyllide d; 12-Ethyl-8-propyl-3-vinylbacteriochlorophyllide d; 12-Ethyl-8-isobutyl-3-vinylbacteriochlorophyllide d; 8-Ethyl-12-methylbacteriochlorophyllide d; 8,12-Diethylbacteriochlorophyllide d; 12-Ethyl-8-propylbacteriochlorophyllide d; 12-Ethyl-8-isobutylbacteriochlorophyllide d; Geranylgeranyl bacteriochlorophyllide b; Nickel-sirohydrochlorin; Nickel-sirohydrochlorin a,c-diamide; 15,17(3)-Seco-F430-17(3)-acid; Bacteriochlorophyllide e; Biliverdin-IX-delta; Biliverdin-IX-beta; 5-Hydroxybenzimidazole; 12,18-Didecarboxysiroheme; Dihydro-heme d1; Heme d1; 5-Methoxybenzimidazole; 5-Methoxy-6-methylbenzimidazole

Related pathways
  Purine metabolism; Alanine, aspartate and glutamate metabolism; Glycine, serine and threonine metabolism; Riboflavin metabolism
